One subsystem of AGORA2 Enterococcus faecium LCT EF128, a genome-scale metabolic model of Enterococcus faecium LCT EF128, version 2.01: 11 reactions and 13 genes.

reaction | equation | compartment | EC | gene rule | PMID
adenylsuccinate lyase | N6-(1,2-Dicarboxyethyl)-AMP <=> AMP + Fumarate | cytosol | 4.3.2.2 | (purB or Y7G_RS0107595) or (Y7G_RS0107595 or purB) | -
adenylosuccinate lyase | (S)-2-[5-Amino-1-(5-phospho-D-ribosyl)imidazole-4-carboxamido]succinate <=> 5-Amino-1-(5-Phospho-D-ribosyl)imidazole-4-carboxamide + Fumarate | cytosol | 4.3.2.2 | (Y7G_RS0107595 or purB) or (Y7G_RS0107595 or purB) | -
Phosphoribosylaminoimidazolecarboxamide Formyltransferase | 10-Formyltetrahydrofolate + 5-Amino-1-(5-Phospho-D-ribosyl)imidazole-4-carboxamide <=> 5-Formamido-1-(5-phospho-D-ribosyl)imidazole-4-carboxamide + 5,6,7,8-Tetrahydrofolate | cytosol | 2.1.2.3 | 1178528.3.1477_12.peg | -
IMP Cyclohydrolase | H2O + IMP <=> 5-Formamido-1-(5-phospho-D-ribosyl)imidazole-4-carboxamide | cytosol | 2.1.2.3, 3.5.4.10 | 1178528.3.1477_12.peg | -
Glutamine Phosphoribosyldiphosphate Amidotransferase | L-glutamine + H2O + 5-Phospho-alpha-D-ribose 1-diphosphate => L-glutamate + Diphosphate + 5-Phospho-beta-D-ribosylamine | cytosol | 2.4.2.14 | 1178528.3.1480.peg | -
phosphoribosylglycinamide synthetase | ATP + Glycine + 5-Phospho-beta-D-ribosylamine => ADP + N1-(5-Phospho-D-ribosyl)glycinamide + H+ + phosphate | cytosol | 6.3.4.13 | 1178528.3.1476.peg | -
phosphoribosylglycinamide formyltransferase, irreversible | 10-Formyltetrahydrofolate + N1-(5-Phospho-D-ribosyl)glycinamide => N2-Formyl-N1-(5-phospho-D-ribosyl)glycinamide + H+ + 5,6,7,8-Tetrahydrofolate | cytosol | 2.1.2.2 | 1178528.3.1478_3.peg | -
Phosphoribosylformylglycinamidine Synthase | ATP + N2-Formyl-N1-(5-phospho-D-ribosyl)glycinamide + L-glutamine + H2O => ADP + 2-(Formamido)-N1-(5-phospho-D-ribosyl)acetamidine + L-glutamate + H+ + phosphate | cytosol | 6.3.5.3 | 1178528.3.1481_5.peg or 1178528.3.1482_6.peg or 1178528.3.1483_7.peg | -
phosphoribosylaminoimidazole synthase | ATP + 2-(Formamido)-N1-(5-phospho-D-ribosyl)acetamidine => ADP + 5-amino-1-(5-phospho-D-ribosyl)imidazole + 2 H+ + phosphate | cytosol | 6.3.3.1 | 1178528.3.1479_8.peg | -
Phosphoribosylaminoimidazole carboxylase | 5-amino-1-(5-phospho-D-ribosyl)imidazole + ATP + Bicarbonate => 5-amino-1-(5-phospho-D-ribosyl)imidazole-4-carboxylate + ADP + H+ + phosphate | cytosol | 4.1.1.21 | 1178528.3.1487_9.peg or 1178528.3.1488_22.peg | -
phosphoribosylaminoimidazolesuccinocarboxamide synthase | 5-amino-1-(5-phospho-D-ribosyl)imidazole-4-carboxylate + L-aspartate + ATP => (S)-2-[5-Amino-1-(5-phospho-D-ribosyl)imidazole-4-carboxamido]succinate + ADP + H+ + phosphate | cytosol | 6.3.2.6 | 1178528.3.1484_10.peg | -

Subsystem: Purine synthesis